One subsystem of SRR9220573.asm1 (Gibbons-Lab/2021_microbiome_course_data), a genome-scale metabolic model of an organism or community that the file does not name: 7 reactions and 5 genes.
The model file names no subsystems; reactions are grouped by the subsystem or pathway that their identifiers have in BiGG, VMH, KEGG or MetaCyc, so a group may be only a fragment of its pathway.

reaction | equation | compartment | EC | gene rule | PMID
Hydroxymethylglutaryl-CoA lyase | Hydroxymethylglutaryl CoA -> Acetoacetate + Acetyl-CoA | cytosol | 4.1.3.4 | k141_16_76 | -
MECDPDH4E | 2-C-methyl-D-erythritol 2,4-cyclodiphosphate + Reduced ferredoxin + H+ <-> Oxidized ferredoxin + 1-hydroxy-2-methyl-2-(E)-butenyl 4-diphosphate + H2O | cytosol | - | k141_12_69 | -
1-hydroxy-2-methyl-2-(E)-butenyl 4-diphosphate reductase (dmpp) | 1-hydroxy-2-methyl-2-(E)-butenyl 4-diphosphate + H+ + NADPH -> Dimethylallyl diphosphate + H2O + NADP+ | cytosol | 1.17.1.2 | k141_32_177 | -
1-hydroxy-2-methyl-2-(E)-butenyl 4-diphosphate reductase (ipdp) | 1-hydroxy-2-methyl-2-(E)-butenyl 4-diphosphate + H+ + NADPH -> H2O + Isopentenyl diphosphate + NADP+ | cytosol | 1.17.1.2 | k141_32_177 | -
Geranylgeranyltranstransferase | Geranylgeranyl diphosphate + Isopentenyl diphosphate -> All trans Pentaprenyl diphosphate + Diphosphate | cytosol | 2.5.1.81 | k141_21_241 or k141_32_446 | -
Trans pentaprenyltranstransferase | Isopentenyl diphosphate + All trans Pentaprenyl diphosphate -> All trans Hexaprenyl diphosphate + Diphosphate | cytosol | 2.5.1.- | k141_32_446 | -
2C-methyl-D-erythritol 2,4 cyclodiphosphate dehydratase | 2-C-methyl-D-erythritol 2,4-cyclodiphosphate + NADPH -> 1-hydroxy-2-methyl-2-(E)-butenyl 4-diphosphate + H2O + NADP+ | cytosol | - | k141_12_69 | -

Subsystem: Terpenoid backbone biosynthesis